A KEGG organism pathway
Organism: Sinorhizobium chiapasense (Prokaryotes > Bacteria > Alphaproteobacteria > Sinorhizobium)
The steps and any description are KEGG's general ones. This genome's genes are matched to them by orthology.

## Reaction sequence 1
1. D-Fructose 6-phosphate => D-Glucosamine 6-phosphate. L-Glutamine + D-Fructose 6-phosphate <=> L-Glutamate + D-Glucosamine 6-phosphate (R00768, EC 2.6.1.16). Catalysed by glutamine---fructose-6-phosphate transaminase (isomerizing): glmS (RB548_07235), RB548_19550, glmS (RB548_23550).
2. D-Glucosamine 6-phosphate => alpha-D-Glucosamine 1-phosphate. alpha-D-Glucosamine 1-phosphate <=> D-Glucosamine 6-phosphate (R02060, EC 5.4.2.10). Catalysed by phosphoglucosamine mutase: glmM (RB548_15350).
3. alpha-D-Glucosamine 1-phosphate => N-Acetyl-alpha-D-glucosamine 1-phosphate. Acetyl-CoA + alpha-D-Glucosamine 1-phosphate <=> CoA + N-Acetyl-alpha-D-glucosamine 1-phosphate (R05332, EC 2.3.1.157). Catalysed by bifunctional UDP-N-acetylglucosamine pyrophosphorylase / glucosamine-1-phosphate N-acetyltransferase: glmU (RB548_07230).
4. N-Acetyl-alpha-D-glucosamine 1-phosphate => UDP-N-acetyl-alpha-D-glucosamine. UTP + N-Acetyl-alpha-D-glucosamine 1-phosphate <=> Diphosphate + UDP-N-acetyl-alpha-D-glucosamine (R00416, EC 2.7.7.23). Catalysed by bifunctional UDP-N-acetylglucosamine pyrophosphorylase / glucosamine-1-phosphate N-acetyltransferase: glmU.
5. UDP-N-acetyl-alpha-D-glucosamine => UDP-N-acetyl-3-(1-carboxyvinyl)-D-glucosamine. Phosphoenolpyruvate + UDP-N-acetyl-alpha-D-glucosamine <=> UDP-N-acetyl-3-(1-carboxyvinyl)-D-glucosamine + Orthophosphate (R00660, EC 2.5.1.7). Catalysed by UDP-N-acetylglucosamine 1-carboxyvinyltransferase: murA (RB548_01190).
6. UDP-N-acetyl-3-(1-carboxyvinyl)-D-glucosamine => UDP-N-acetylmuramate. UDP-N-acetylmuramate + NAD+ <=> UDP-N-acetyl-3-(1-carboxyvinyl)-D-glucosamine + NADH + H+ (R03191, EC 1.3.1.98). Catalysed by UDP-N-acetylmuramate dehydrogenase: murB (RB548_12505). Alternatively: UDP-N-acetylmuramate + NADP+ <=> UDP-N-acetyl-3-(1-carboxyvinyl)-D-glucosamine + NADPH + H+ (R03192, EC 1.3.1.98). Catalysed by UDP-N-acetylmuramate dehydrogenase: murB.

## Reaction sequence 2
1. D-Glucose 1-phosphate => dTDP-glucose. dTTP + D-Glucose 1-phosphate <=> Diphosphate + dTDP-glucose (R02328, EC 2.7.7.24). Catalysed by glucose-1-phosphate thymidylyltransferase: rfbA (RB548_27780), rfbA (RB548_29685).
2. dTDP-glucose => dTDP-4-oxo-6-deoxy-D-glucose. dTDP-glucose <=> dTDP-4-oxo-6-deoxy-D-glucose + H2O (R06513, EC 4.2.1.46). Catalysed by dTDP-glucose 4,6-dehydratase: rfbB (RB548_27790), rfbB (RB548_29695).
3. dTDP-4-oxo-6-deoxy-D-glucose <=> dTDP-4-dehydro-beta-L-rhamnose (R06514, EC 5.1.3.13). Catalysed by dTDP-4-dehydrorhamnose 3,5-epimerase: rfbC (RB548_14050), rfbC (RB548_27785), rfbC (RB548_29690).
4. dTDP-4-dehydro-beta-L-rhamnose => dTDP-L-rhamnose. dTDP-L-rhamnose + NADP+ <=> dTDP-4-dehydro-beta-L-rhamnose + NADPH + H+ (R02777, EC 1.1.1.133). Catalysed by dTDP-4-dehydrorhamnose reductase: rfbD (RB548_27795), rfbD (RB548_29700).

## Reaction sequence 3
1. alpha-D-Glucose => alpha-D-Glucose 6-phosphate. ATP + alpha-D-Glucose <=> ADP + alpha-D-Glucose 6-phosphate (R01786, EC 2.7.1.2). Catalysed by glucokinase: RB548_19360.
2. alpha-D-Glucose 6-phosphate => D-Glucose 1-phosphate. D-Glucose 1-phosphate <=> alpha-D-Glucose 6-phosphate (R00959, EC 5.4.2.2). Catalysed by phosphoglucomutase: RB548_15970.
3. D-Glucose 1-phosphate => UDP-glucose. UTP + D-Glucose 1-phosphate <=> Diphosphate + UDP-glucose (R00289, EC 2.7.7.9). Catalysed by UTP--glucose-1-phosphate uridylyltransferase: galU (RB548_15760), RB548_27370.

## Reaction sequence 4
1. UDP-glucose => UDP-glucuronate. UDP-glucose + H2O + 2 NAD+ <=> UDP-glucuronate + 2 NADH + 2 H+ (R00286, EC 1.1.1.22). Catalysed by UDPglucose 6-dehydrogenase: rkpK (RB548_04575).
2. UDP-glucuronate => UDP-D-xylose. UDP-glucuronate <=> UDP-D-xylose + CO2 (R01384, EC 4.1.1.35). Catalysed by UDP-glucuronate decarboxylase: RB548_16950, RB548_31025.
3. UDP-D-xylose <=> UDP-L-arabinose. UDP-L-arabinose <=> UDP-D-xylose (R01473, EC 5.1.3.5). Catalysed by UDP-arabinose 4-epimerase: galE (RB548_16955).

## Reaction sequence 5
1. D-Fructose 6-phosphate <=> D-Mannose 6-phosphate. D-Mannose 6-phosphate <=> D-Fructose 6-phosphate (R00772, EC 5.3.1.8). Catalysed by mannose-6-phosphate isomerase: pmi (RB548_16815).
2. D-Mannose 6-phosphate <=> D-Mannose 1-phosphate (R01818, EC 5.4.2.8). Catalysed by phosphomannomutase: RB548_29810, RB548_30515.
3. D-Mannose 1-phosphate => GDP-mannose. GTP + D-Mannose 1-phosphate <=> Diphosphate + GDP-mannose (R00885, EC 2.7.7.13). Catalysed by mannose-1-phosphate guanylyltransferase: RB548_29815, RB548_30510.

## Reaction sequence 6 (genes listed for only part of it)
1. D-Glucose 1-phosphate => CDP-glucose. CTP + D-Glucose 1-phosphate <=> Diphosphate + CDP-glucose (R00956, EC 2.7.7.33). Catalysed by glucose-1-phosphate cytidylyltransferase: rfbF (RB548_14035), rfbF (RB548_30970).
2. CDP-glucose => CDP-4-dehydro-6-deoxy-D-glucose. CDP-glucose <=> CDP-4-dehydro-6-deoxy-D-glucose + H2O (R02426, EC 4.2.1.45). Catalysed by CDP-glucose 4,6-dehydratase: rfbG (RB548_14040), rfbG (RB548_30975).
3. CDP-4-dehydro-6-deoxy-D-glucose => CDP-4-dehydro-3,6-dideoxy-D-glucose. CDP-4-dehydro-3,6-dideoxy-D-glucose + NAD+ + H2O <=> CDP-4-dehydro-6-deoxy-D-glucose + NADH + H+ (R03391, EC 1.17.1.1). Catalysed by CDP-4-dehydro-6-deoxyglucose reductase, E1: RB548_30980. Alternatively: CDP-4-dehydro-3,6-dideoxy-D-glucose + NADP+ + H2O <=> CDP-4-dehydro-6-deoxy-D-glucose + NADPH + H+ (R03392, EC 1.17.1.1). Catalysed by CDP-4-dehydro-6-deoxyglucose reductase, E1: RB548_30980.
4. CDP-4-dehydro-3,6-dideoxy-D-glucose => CDP-abequose. Reaction R08711. No gene is listed for this step.

## Reaction sequence 7 (genes listed for only part of it)
1. D-Ribulose 5-phosphate => D-Arabinose 5-phosphate. D-Arabinose 5-phosphate <=> D-Ribulose 5-phosphate (R01530, EC 5.3.1.13). Catalysed by arabinose-5-phosphate isomerase: RB548_01035.
2. D-Arabinose 5-phosphate => 3-Deoxy-D-manno-octulosonate 8-phosphate. 3-Deoxy-D-manno-octulosonate 8-phosphate + Orthophosphate <=> Phosphoenolpyruvate + D-Arabinose 5-phosphate + H2O (R03254, EC 2.5.1.55). Catalysed by 2-dehydro-3-deoxyphosphooctonate aldolase (KDO 8-P synthase): kdsA (RB548_06410).
3. 3-Deoxy-D-manno-octulosonate 8-phosphate => 3-Deoxy-D-manno-octulosonate. Reaction R03350. No gene is listed for this step.
4. 3-Deoxy-D-manno-octulosonate => CMP-3-deoxy-D-manno-octulosonate. CTP + 3-Deoxy-D-manno-octulosonate <=> Diphosphate + CMP-3-deoxy-D-manno-octulosonate (R03351, EC 2.7.7.38). Catalysed by 3-deoxy-manno-octulosonate cytidylyltransferase (CMP-KDO synthetase): RB548_19780, RB548_22760, RB548_24395.

## Reaction sequence 8 (genes listed for only part of it)
1. 1,6-Anhydro-N-acetyl-beta-muramate => N-Acetylmuramic acid 6-phosphate. ATP + 1,6-Anhydro-N-acetyl-beta-muramate + H2O <=> ADP + N-Acetylmuramic acid 6-phosphate (R12755, EC 2.7.1.170). Catalysed by anhydro-N-acetylmuramic acid kinase: RB548_07930.
2. N-Acetylmuramic acid 6-phosphate => N-Acetylmuramate. Reaction R11785. No gene is listed for this step.
3. N-Acetylmuramate => N-Acetylmuramic acid alpha-1-phosphate. N-Acetylmuramate + ATP <=> N-Acetylmuramic acid alpha-1-phosphate + ADP (R11024, EC 2.7.1.221). Catalysed by N-acetylmuramate 1-kinase: tsaE (RB548_18640).
4. N-Acetylmuramic acid alpha-1-phosphate => UDP-N-acetylmuramate. N-Acetylmuramic acid alpha-1-phosphate + UTP <=> UDP-N-acetylmuramate + Diphosphate (R11025, EC 2.7.7.99). Catalysed by N-acetyl-alpha-D-muramate 1-phosphate uridylyltransferase: RB548_18635.

## Further reactions
UDP-N-acetyl-alpha-D-glucosamine => UDP-2-acetamido-2,6-dideoxy-beta-L-arabino-hexos-4-ulose. UDP-N-acetyl-alpha-D-glucosamine <=> UDP-2-acetamido-2,6-dideoxy-beta-L-arabino-hexos-4-ulose + H2O (R09697, EC 4.2.1.115). Catalysed by UDP-N-acetylglucosamine 4,6-dehydratase: pseB (RB548_26720).
Pseudaminic acid => CMP-pseudaminic acid. Pseudaminic acid + CTP <=> CMP-pseudaminic acid + Diphosphate (R09843, EC 2.7.7.81). Catalysed by pseudaminic acid cytidylyltransferase: pseF (RB548_26730).
UDP-N-acetyl-alpha-D-glucosamine => UDP-N-acetyl-2-amino-2-deoxy-D-glucuronate. UDP-N-acetyl-alpha-D-glucosamine + 2 NAD+ + H2O <=> UDP-N-acetyl-2-amino-2-deoxy-D-glucuronate + 2 NADH + 2 H+ (R00421, EC 1.1.1.136). Catalysed by UDP-N-acetyl-D-glucosamine dehydrogenase: RB548_30860.
UDP-glucuronate <=> UDP-D-galacturonate (R01385, EC 5.1.3.6). Catalysed by UDP-glucuronate 4-epimerase: RB548_04580.
UDP-glucose <=> UDP-alpha-D-galactose (R00291, EC 5.1.3.2). Catalysed by UDP-glucose 4-epimerase: galE (RB548_00950), galE (RB548_27450), galE (RB548_30475).
D-Glucose 1-phosphate => ADP-glucose. ATP + D-Glucose 1-phosphate <=> Diphosphate + ADP-glucose (R00948, EC 2.7.7.27). Catalysed by glucose-1-phosphate adenylyltransferase: glgC (RB548_15960).
dTDP-6-deoxy-beta-L-talose <=> dTDP-L-rhamnose (R10279, EC 5.1.3.25). Catalysed by dTDP-L-rhamnose 4-epimerase: RB548_31020.
alpha-D-Glucose 6-phosphate <=> D-Fructose 6-phosphate (R13199, EC 5.3.1.9). Catalysed by glucose-6-phosphate isomerase: pgi (RB548_00615).
UDP-glucose => UDP-6-sulfoquinovose. UDP-glucose + Sulfite <=> UDP-6-sulfoquinovose + H2O (R05775, EC 3.13.1.1). Catalysed by UDP-sulfoquinovose synthase: RB548_15415.
N-Acetyl-D-glucosamine => N-Acetyl-alpha-D-glucosamine 1-phosphate. N-Acetyl-D-glucosamine + ATP <=> N-Acetyl-alpha-D-glucosamine 1-phosphate + ADP (R08968, EC 2.7.1.162, 2.7.1.-). Catalysed by N-acetylmuramate 1-kinase: tsaE.
D-Fructose => D-Fructose 6-phosphate. ATP + D-Fructose <=> ADP + D-Fructose 6-phosphate (R00760, EC 2.7.1.4). Catalysed by fructokinase: RB548_00610, RB548_16825.

This pathway is Biosynthesis of nucleotide sugars - Sinorhizobium chiapasense.
KEGG pathway schp01250
Class: Pathway map

## Modules complete in this genome
UDP-Glc biosynthesis, Glc => UDP-Glc (M00549)
dTDP-L-Rha biosynthesis, Glc-1P => dTDP-L-Rha (M00793)
UDP-GlcNAc biosynthesis, prokaryotes, Fru-6P => UDP-GlcNAc (M00909)
UDP-MurNAc biosynthesis, Fru-6P => UDP-MurNAc (M00995)
UDP-Xyl/L-Ara biosynthesis, UDP-Glc => UDP-Xyl => UDP-L-Ala (M00997)
UDP-GlcA/GalA biosynthesis, UDP-Glc => UDP-GlcA => UDP-GalA (M00999)
GDP-Man biosynthesis, Fru-6P => GDP-Man (M01000)
